Bacterial secretion system - Enterococcus faecium Aus0004
KEGG pathway efc03070
Organism: Enterococcus faecium Aus0004 (Prokaryotes > Bacteria > Bacilli > Enterococcus)
The steps and any description are KEGG's general ones. This genome's genes are matched to them by orthology.
Class: Environmental Information Processing > Membrane transport

[Genes]
* secE (EFAU004_02458): preprotein translocase, SecE subunit [K03073]
* secG (EFAU004_02067): preprotein translocase, SecG subunit [K03075]
* secY (EFAU004_00115): preprotein translocase subunit SecY [K03076]
* yajC (EFAU004_00238): preprotein translocase, YajC subunit [K03210]
* EFAU004_01941: putative OxaA-like protein [K03217]
* oxaA (EFAU004_02865): putative stage III sporulation protein J [K03217]
* secA (EFAU004_02040): preprotein translocase, SecA subunit [K03070; EC 7.4.2.8]
* ftsY (EFAU004_00142): signal recognition particle-docking protein FtsY [K03110]
* EFAU004_01878: signal recognition particle protein [K03106; EC 3.6.5.4]
* EFAU004_02798: TraG/TraD family protein [K03205; EC 7.4.2.8]
